ROS detoxification in Campylobacter ureolyticus ACS 301 V Sch3b
Subsystem of AGORA2 Campylobacter ureolyticus ACS 301 V Sch3b, a genome-scale metabolic model of Campylobacter ureolyticus ACS 301 V Sch3b, version 2.01. It holds 3 reactions and 4 genes.

1. Superoxide Dismutase, EC 1.15.1.1
   2 proton + 2 superoxide → Hydrogen peroxide + O2  (cytosol)
   Genes: HMPREF9309_RS03185 or HMPREF9309_RS03015
   KEGG R00275; MetaNetX MNXR104498

2. hydrogen peroxide reductase (thioredoxin), EC 1.11.1.7
   Hydrogen peroxide + Reduced thioredoxin → 2 Water + Oxidized thioredoxin  (cytosol)
   Genes: HMPREF9309_RS02315
   MetaNetX MNXR84323

3. Hydrogen-Peroxide:Hydrogen-Peroxide Oxidoreductase Ec:1.11.1.6
   2 Hydrogen peroxide → 2 Water + O2  (cytosol)
   Genes: HMPREF9309_RS01765
   MetaNetX MNXR1045

Genes: HMPREF9309_RS03185, HMPREF9309_RS03015, HMPREF9309_RS02315, HMPREF9309_RS01765